Cardiolipin Biosynthesis CL(8:0/10:0/18:0/i-20:0) (SMP0667276)

Organism: Rattus norvegicus
Category: Metabolite Pathway / Metabolic
Propagated by homology from SMP0226350

Description:
Cardiolipin (CL) is an important component of the inner mitochondrial membrane where it constitutes about 20% of the total lipid composition. It is essential for the optimal function of numerous enzymes that are involved in mitochondrial energy metabolism (Wikipedia). Cardiolipin biosynthesis occurs mainly in the mitochondria, but there also exists an alternative synthesis route for CDP-diacylglycerol that takes place in the endoplasmic reticulum. This second route may supplement this pathway. All membrane-localized enzymes are coloured dark green in the image. First, dihydroxyacetone phosphate (or glycerone phosphate) from glycolysis is used by the cytosolic enzyme glycerol-3-phosphate dehydrogenase [NAD(+)] to synthesize sn-glycerol 3-phosphate. Second, the mitochondrial outer membrane enzyme glycerol-3-phosphate acyltransferase esterifies an acyl-group to the sn-1 position of sn-glycerol 3-phosphate to form 1-acyl-sn-glycerol 3-phosphate (lysophosphatidic acid or LPA). Third, the enzyme 1-acyl-sn-glycerol-3-phosphate acyltransferase converts LPA into phosphatidic acid (PA or 1,2-diacyl-sn-glycerol 3-phosphate) by esterifying an acyl-group to the sn-2 position of the glycerol backbone. PA is then transferred to the inner mitochondrial membrane to continue cardiolipin synthesis. Fourth, magnesium-dependent phosphatidate cytidylyltransferase catalyzes the conversion of PA into CDP-diacylglycerol. Fifth, CDP-diacylglycerol--glycerol-3-phosphate 3-phosphatidyltransferase synthesizes phosphatidylglycerophosphate (PGP). Sixth, phosphatidylglycerophosphatase and protein-tyrosine phosphatase dephosphorylates PGP to form phosphatidylglycerol (PG). Last, cardiolipin synthase catalyzes the synthesis of cardiolipin by transferring a phosphatidyl group from a second CDP-diacylglycerol to PG. It requires a divalent metal cation cofactor.

References:
PMID 15057822, PMID 22673903, PMID 15489334, PMID 15632090